One subsystem of NL_bin_34_pep (JianfengLiu1/Biohydrogen_GEMs_iMeta), a genome-scale metabolic model of an organism or community that the file does not name: 7 reactions and 8 genes.
The model file names no subsystems; reactions are grouped by the subsystem or pathway that their identifiers have in BiGG, VMH, KEGG or MetaCyc, so a group may be only a fragment of its pathway.

reaction | equation | compartment | EC | gene rule | PMID
ATP synthase (four protons for one ATP) (periplasm) | ADP [cytosol] + 4 H+ [periplasm] + Phosphate [cytosol] ⇌ ATP [cytosol] + H2O [cytosol] + 3 H+ [cytosol] | several | 3.6.3.14 | NL_bin_34_GM001587 | -
Calcium transport via ABC system | ATP [cytosol] + Calcium [extracellular space] + H2O [cytosol] → ADP [cytosol] + Calcium [cytosol] + H+ [cytosol] + Phosphate [cytosol] | several | 3.6.3.8 | NL_bin_34_GM001949 | -
NAD transhydrogenase | Nicotinamide adenine dinucleotide + Nicotinamide adenine dinucleotide phosphate - reduced → Nicotinamide adenine dinucleotide - reduced + Nicotinamide adenine dinucleotide phosphate | cytosol | 1.6.1.1, 1.6.1.2, 1.6.1.3 | NL_bin_34_GM000259 or (NL_bin_34_GM000257 and NL_bin_34_GM000259) | -
Quinol monooxygenase (menaquinol 8) | Menaquinol 8 + 2 O2 → 2 H+ + Menaquinone 8 + 2 Superoxide anion | cytosol | - | - | -
Succinate dehyrdogenase | Flavin adenine dinucleotide reduced + Ubiquinone-8 → Flavin adenine dinucleotide oxidized + Ubiquinol-8 | cytosol | - | NL_bin_34_GM001551 and NL_bin_34_GM001552 | -
NAD(P) transhydrogenase (periplasm) | 2 H+ [periplasm] + Nicotinamide adenine dinucleotide - reduced [cytosol] + Nicotinamide adenine dinucleotide phosphate [cytosol] → 2 H+ [cytosol] + Nicotinamide adenine dinucleotide [cytosol] + Nicotinamide adenine dinucleotide phosphate - reduced [cytosol] | several | 1.6.1.1 | NL_bin_34_GM000259 or (NL_bin_34_GM000257 and NL_bin_34_GM000259) | -
Thioredoxin reductase (NADPH) | H+ + Nicotinamide adenine dinucleotide phosphate - reduced + Oxidized thioredoxin → Nicotinamide adenine dinucleotide phosphate + Reduced thioredoxin | cytosol | 1.6.4.5, 1.8.1.9 | NL_bin_34_GM000113 or (NL_bin_34_GM000113 and NL_bin_34_GM000684) | -

Genes: NL_bin_34_GM001587, NL_bin_34_GM001949, NL_bin_34_GM000259, NL_bin_34_GM000257, NL_bin_34_GM001551, NL_bin_34_GM001552, NL_bin_34_GM000113, NL_bin_34_GM000684

Subsystem: Oxidative Phosphorylation